Pathway: Degradation of aromatic compounds - Kordiimonas sp. SCSIO 12610
KEGG pathway koz01220
Organism: Kordiimonas sp. SCSIO 12610 (Prokaryotes > Bacteria > Alphaproteobacteria > Kordiimonas)
Genes are placed on KEGG's reference pathway by orthology. The organism may not use every step.
Only part of this genome's gene assignments is listed here.
Class: Pathway map

Microorganisms are known to be capable of degrading diverse chemical substances including man-made chemicals in the environment that are mostly aromatic compounds. This diagram illustrates combination patterns of reaction modules for biodegradation of aromatic compounds, consisting of three main types of ring dihydroxylation modules, followed by meta- or ortho-cleavage modules, together with an optional preprocessing module for converting methyl group to carboxyl group on the aromatic ring.

Reactions:
* 1-Hydroxymethylnaphthalene => 1-Naphthaldehyde. 1-Hydroxymethylnaphthalene + NAD+ <=> 1-Naphthaldehyde + NADH + H+ (R06917, EC 1.1.1.1). Catalysed by S-(hydroxymethyl)glutathione dehydrogenase / alcohol dehydrogenase: KFF44_00210.
* (2-Naphthyl)methanol => 2-Naphthaldehyde. (2-Naphthyl)methanol + NAD+ <=> 2-Naphthaldehyde + NADH + H+ (R06927, EC 1.1.1.1). Catalysed by S-(hydroxymethyl)glutathione dehydrogenase / alcohol dehydrogenase: KFF44_00210.
